CMP-3-deoxy-D-manno-octulosonate biosynthesis in an organism or community that the file does not name
Subsystem of akk_GCF_023516715.1 (Zhangjyfree/fast-mic-manuscript), a genome-scale metabolic model of an organism or community that the file does not name. It holds 4 reactions and 3 genes.

1. D-arabinose-5-phosphate aldose-ketose-isomerase, EC 5.3.1.13
   D-Arabinose5-phosphate ⇌ D-Ribulose5-phosphate  (cytosol)
   Genes: NZ_JAMGSI010000002_1_859

2. phosphoenolpyruvate:D-arabinose-5-phosphate C-(1-carboxyvinyl)transferase (phosphate-hydrolysing, 2-carboxy-2-oxoethyl-forming), EC 2.5.1.55
   H2O + Phosphoenolpyruvate + D-Arabinose5-phosphate → Phosphate + 3-Deoxy-D-manno-octulosonate8-phosphate  (cytosol)
   Genes: NZ_JAMGSI010000002_1_654

3. 3-Deoxy-D-manno-octulosonate-8-phosphate 8-phosphohydrolase, EC 3.1.3.45
   H2O + 3-Deoxy-D-manno-octulosonate8-phosphate → Phosphate + KDO  (cytosol)

4. CTP:3-deoxy-D-manno-octulosonate cytidylyltransferase, EC 2.7.7.38
   CTP + KDO → PPi + H+ + CMP-KDO  (cytosol)
   Genes: NZ_JAMGSI010000001_1_1527

Genes: NZ_JAMGSI010000002_1_859, NZ_JAMGSI010000002_1_654, NZ_JAMGSI010000001_1_1527